AraRoot (ssbio/AraRoot): Porphyrin and chlorophyll metabolism
Organism: Arabidopsis thaliana
19 reactions and 18 genes.
The model file names no subsystems; reactions are grouped by the subsystem or pathway that their identifiers have in BiGG, VMH, KEGG or MetaCyc, so a group may be only a fragment of its pathway.

1. Protoporphyrin ferro-lyase
   Fe2+ + Protoporphyrin → 2 H+ + Heme  (compartment p)
   Genes: FC1 [AT5G26030]

2. Uroporphyrinogen I carboxy-lyase
   UroporphyrinogenI → 4 CO2 + CoproporphyrinogenI  (compartment p)
   Genes: HEME2 [AT2G40490] or HEME1 [AT3G14930]

3. magnesium-protoporphyrin-IX 13-monomethyl ester,NADPH:oxygen
   O2 + H+ + NADPH + Mg-Protoporphyrin IX 13-monomethyl ester → H2O + NADP + 13(1)-Hydroxy-Mg-protoporphyrin IX 13-monomethyl ester  (compartment p)

4. magnesium-protoporphyrin-IX 13-monomethyl ester,NADPH:oxygen
   O2 + H+ + NADPH + 13(1)-Hydroxy-Mg-protoporphyrin IX 13-monomethyl ester → 2 H2O + NADP + 13(1)-Oxo-Mg-protoporphyrin IX 13-monomethyl ester  (compartment p)

5. magnesium-protoporphyrin-IX 13-monomethyl ester,NADPH:oxygen
   O2 + H+ + NADPH + 13(1)-Oxo-Mg-protoporphyrin IX 13-monomethyl ester → 2 H2O + NADP + Divinylprotochlorophyllide  (compartment p)

6. rxn11667
   13(1)-Oxo-Mg-protoporphyrin IX 13-monomethyl ester + S-Adenosyl-L-methionine ⇌ Divinylprotochlorophyllide + 5'-Deoxyadenosine + L-Methionine  (compartment p)

7. chlorophyllide-a:NADP+ 7,8-oxidoreductase
   NADP + Divinyl chlorophyllide a ⇌ H+ + NADPH + Divinylprotochlorophyllide  (compartment p)

8. Porphobilinogen ammonia-lyase (polymerizing)
   4 Porphobilinogen + H2O → Hydroxymethylbilane + 4 NH3  (cytosol)
   Genes: HEMC [AT5G08280]

9. Protoporphyrin ferro-lyase
   Protoporphyrin + Fe2+ → Heme + 2 H+  (cytosol)
   Genes: FC1 [AT5G26030]

10. Coproporphyrinogen:oxygen oxidoreductase(decarboxylating)
   ProtoporphyrinogenIX + 2 H2O + 2 CO2 → CoproporphyrinogenIII + O2 + 2 H+  (cytosol)
   Genes: LIN2 [AT1G03475]

11. chlorophyllide-a:phytyl-diphosphate phytyltransferase
   Chlorophyll a + PPi → Chlorophyllide + Phytyl diphosphate + 2 H+  (cytosol)
   Genes: G4 [AT3G51820]

12. coproporphyrinogen-III:S-adenosyl-L-methionine
   2 CO2 + L-Methionine + H+ + ProtoporphyrinogenIX + 5'-Deoxyadenosine → S-Adenosyl-L-methionine + CoproporphyrinogenIII  (cytosol)
   Genes: AT5G63290

13. S-Adenosyl-L-methionine:uroporphyrin-III C-methyltransferase
   UroporphyrinogenIII + 2 S-Adenosyl-L-methionine → Precorrin 2 + 2 S-Adenosyl-homocysteine + H+  (cytosol)
   Genes: UPM1 [AT5G40850]

14. rxn05121
   hemeA + 2 H+ → hemeO  (cytosol)
   Genes: COX15 [AT5G56090]

15. 5-Aminolevulinate hydro-lyase(adding 5-aminolevulinate and
   2 5-Aminolevulinate → 2 H2O + Porphobilinogen  (compartment p)
   Genes: hemb2 [AT1G44318] or HEMB1 [AT1G69740]

16. Porphobilinogen ammonia-lyase (polymerizing)
   H2O + 4 Porphobilinogen → 4 NH3 + Hydroxymethylbilane  (compartment p)
   Genes: HEMC [AT5G08280]

17. (S)-4-Amino-5-oxopentanoate 4,5-aminomutase
   L-Glutamate1-semialdehyde → 5-Aminolevulinate  (compartment p)
   Genes: GSA2 [AT3G48730] or GSA1 [AT5G63570]

18. L-glutamate-semialdehyde: NADP+
   H+ + NADPH + L-Glutamyl-tRNA-Glu → NADP + tRNA-Glu + L-Glutamate1-semialdehyde  (compartment p)
   Genes: HEMA2 [AT1G09940] or HEMA1 [AT1G58290] or HEMA3 [AT2G31250]

19. L-Glutamate:tRNA(Glu) ligase (AMP-forming)
   ATP + L-Glutamate + tRNA-Glu → AMP + PPi + L-Glutamyl-tRNA-Glu  (compartment p)
   Genes: AT5G26710 or ERS [AT5G64050]

Genes: hemb2, HEMB1, HEMC, FC1, GSA2, GSA1, HEMA2, HEMA1, HEMA3, HEME2, HEME1, AT5G26710, ERS, UPM1, LIN2, G4, AT5G63290, COX15